940296.3 (emmamglass/PATHGENN): Reactions with no subsystem
Organism: Neisseria gonorrhoeae TCDC-NG08107
87 reactions and 89 genes.
Identifiers like salo:EF888_15515 are KEGG genes, often of other species, which seem to stand in for this genome's matching genes.

1. O3-Acetyl-L-serine acetate-lyase (adding hydrogen sulfide), EC 2.5.1.47, 2.5.1.49
   H2S2O3 + O-Acetyl-L-serine + trdrd <=> Acetate + Sulfite + L-Cysteine + trdox + H+  (cytosol)
   Genes: salo:EF888_15515 or ngk:NGK_0494 or pfla:Pflav_073950

2. Hydrogen Sulfide Nadp Oxidoreductase
   3 H2O + NADP + H2S <=> NADPH + 5 H+ + Sulfite  (cytosol)
   Genes: bmyc:DJ92_1849 or rpc:RPC_0660 or ngk:NGK_1002 or nla:NLA_9880 or ngk:NGK_1000 or sse:Ssed_3767 or ngk:NGK_1003

3. Protein biosynthesis
   0.5 L-Alanine + 0.25 L-Arginine + 0.5 L-Asparagine + 0.5 L-Aspartate + 0.05 L-Cysteine + 0.25 L-Glutamine + 0.5 L-Glutamate + 0.5 Glycine + 0.05 L-Histidine + 0.5 L-Isoleucine + 0.5 L-Leucine + 0.5 L-Lysine + 0.25 L-Methionine + 0.5 L-Phenylalanine + 0.25 L-Proline + 0.5 L-Serine + 0.5 L-Threonine + 0.05 L-Tryptophan + 0.25 L-Tyrosine + 0.5 L-Valine + H2O + 20 ATP => Protein biosynthesis + 20 ADP + 20 Phosphate  (cytosol)

4. Biomass Reaction
   0.4 Protein biosynthesis + 0.15 RNA transcription + 0.05 DNA replication + 0.05 Lipid + 0.2 Cofactor Pool + 20 H2O + 20 ATP => Biomass + 20 ADP + 20 Phosphate  (cytosol)

5. phosphopantothenate-cysteine ligase
   CTP + L-Cysteine + 4-phosphopantothenate => Phosphate + H+ + CDP + (R)-4'-Phosphopantothenoyl-L-cysteine  (cytosol)

6. (S)-2-Acetolactate pyruvate-lyase (carboxylating), EC 2.2.1.6
   2-Hydroxyethyl-ThPP + Pyruvate <=> TPP + (2S)-2-hydroxy-2-methyl-3-oxobutanoate  (cytosol)
   Genes: rub:GBA63_11955 or ngk:NGK_0273 or nme:NMB1576

7. (S)-2-Aceto-2-hydroxybutanoate pyruvate-lyase (carboxylating), EC 2.2.1.6
   2-Oxobutyrate + 2-Hydroxyethyl-ThPP <=> 2-Aceto-2-hydroxybutanoate + TPP  (cytosol)
   Genes: rub:GBA63_11955 or ngk:NGK_0273 or nme:NMB1576

8. 2-Acetolactate pyruvate-lyase (carboxylating), EC 2.2.1.6
   Pyruvate + 2-Hydroxyethyl-ThPP <=> TPP + ALCTT  (cytosol)
   Genes: rub:GBA63_11955 or ngk:NGK_0273 or nme:NMB1576

9. ATP:adenylylsulfate 3'-phosphotransferase, EC 2.7.1.25
   Adenylylselenate + ATP <=> 3'-Phosphoadenylylselenate + ADP + H+  (cytosol)
   Genes: taz:TREAZ_1731 or pmob:HG718_01310 or rpa:RPA0753 or sno:Snov_3279 or brk:CWS35_01960

10. dTDPglucose 4-epimerase, EC 5.1.3.2
   dTDPglucose <=> dTDP-galactose  (cytosol)
   Genes: nmz:NMBNZ0533_0083 or fbt:D770_06270 or ngk:NGK_2363

11. 2-oxoglutarate synthase, EC 1.2.7.3
   Succinyl-CoA + Reducedferredoxin + CO2 + H+ <=> Oxidizedferredoxin + CoA + 2-Oxoglutarate  (cytosol)
   Genes: vdi:Vdis_2275

12. (FeFe)-hydrogenase, EC 1.12.7.2, 1.12.99.-
   2 H+ + 2 Reducedferredoxin <=> H2 + 2 Oxidizedferredoxin  (cytosol)
   Genes: emi:Emin_1130 or thg:TCELL_1277

13. E 4 Hydroxy 3 Methylbut 2 En 1 Yl Diphosphate Oxidized Ferredoxin Oxidoreductase Hydrating
   10 H+ + 5 2-C-methyl-D-erythritol2-4-cyclodiphosphate + 2 Reducedferredoxin <=> 5 H2O + 5 1-Hydroxy-2-methyl-2-butenyl 4-diphosphate + 2 Oxidizedferredoxin  (cytosol)

14. precorrin-6Y C5,15-methyltransferase (decarboxylating), EC 2.1.1.132
   2 S-Adenosyl-L-methionine + Cobalt-precorrin 6B <=> Cobalt-precorrin 8 + CO2 + 2 S-Adenosyl-homocysteine + H+  (cytosol)
   Genes: step:IC006_1623 or hpar:AL518_20325 or tah:SU86_006525

15. S-adenosyl-L-methionine:tRNA 5-methylaminomethyl-2-thiouridinemethyltransferase, EC 2.1.1.61
   tRNA containing 5-aminomethyl-2-thiouridine + S-Adenosyl-L-methionine <=> tRNA containing 5-methylaminomethyl-2-thiouridylate + S-Adenosyl-homocysteine + H+  (cytosol)
   Genes: aqs:DKK66_00210

16. Aconitate Hydratase, Glyoxysome, EC 4.2.1.3
   Citrate <=> Isocitrate  (cytosol)
   Genes: mhas:MHAS_02118 or afa:UZ73_16120 or ngo:NGO1231

17. 1.3.1.10-RXN, EC 1.3.1.104, 1.3.1.39
   Acyl-[acyl-carrier protein] + NADP <=> trans-2,3-Dehydroacyl-[acyl-carrier protein] + NADPH + H+  (cytosol)
   Genes: nme:NMB0336

18. ATP:N-acetyl-D-glucosamine 1-phosphotransferase, EC 2.7.1.162
   ATP + N-Acetyl-beta-D-glucosamine <=> 2-acetamido-2-deoxy-1-O-phosphonato-alpha-D-glucopyranose + ADP + H+  (cytosol)
   Genes: ngo:NGO1716 or ret:RHE_CH00029 or mro:MROS_1678

19. 4-(phosphonooxy)threonine:NAD oxidoreductase, EC 1.1.1.262
   NAD + 4-(Phosphonooxy)-threonine => NADH + CO2 + 3-Amino-2-oxopropyl phosphate  (cytosol)
   Genes: ngk:NGK_2488

20. NADH:(quinone-acceptor) oxidoreductase, EC 1.6.5.2
   Vitamin K + NADH + H+ <=> Reduced Vitamin K + NAD  (cytosol)
   Genes: esj:SJ05684_b55300 or dat:HRM2_16600 or nsf:FAH66_09995 or meth:MBMB1_1731

21. N-Acetylmuramoyl-Ala amidohydrolase, EC 3.5.1.28
   N-Acetylmuramoyl-Ala + H2O <=> N-Acetyl-D-muramoate + L-Alanine  (cytosol)
   Genes: non:NOS3756_29020 or ngk:NGK_1784 or dwd:DSCW_07450 or roc:HF520_02550 or top:TOPB45_0428 or rli:RLO149_c011420

22. Pled, EC 2.7.7.65
   2 GTP <=> cdiGMP + 2 PPi + 2 H+  (cytosol)
   Genes: pep:AQ505_20000 or ccro:CMC5_062170 or cap:CLDAP_13880

23. tRNA containing 5-carboxymethylaminomethyl-2-thiouridine:oxygenoxidoreductase, EC 1.5.3.-
   tRNA containing cnm5s2U + H2O + O2 <=> tRNA containing 5-aminomethyl-2-thiouridine + H2O2 + Glyoxalate  (cytosol)
   Genes: aqs:DKK66_00210

24. [enzyme]-S-sulfanylcysteine:tRNA-uridine sulfurtransferase(ATP-hydrolysing), EC 2.8.1.4
   tRNA uridine + C15812 + ATP <=> tRNA containing s2U + C15811 + PPi + AMP  (cytosol)
   Genes: rxy:Rxyl_1354 or ngk:NGK_0298

25. tRNA-guanine:queuine tRNA-ribosyltransferase, EC 2.4.2.29
   Base Q + tRNA guanine <=> tRNA queuine + Guanine  (cytosol)
   Genes: ngo:NGO0294 or psf:PSE_3210

26. 3'(2'),5'-BISPHOSPHATE-NUCLEOTIDASE-RXN, EC 3.1.3.7
   Adenosine 3-5-bisphosphate + H2O => Phosphate + AMP  (cytosol)
   Genes: ngo:NGO0081 or dal:Dalk_2742

27. Malate Oxidase, EC 1.1.3.3
   O2 + L-Malate => H2O2 + Oxaloacetate  (cytosol)
   Genes: acti:UA75_05545 or ngo:NGO1980 or art:Arth_2549

28. Cytochrome C Oxidase, EC 1.7.2.1, 1.9.3.1
   4 Cytochrome c2+ + O2 + 4 H+ <=> 4 Cytochrome c3+ + 2 H2O  (cytosol)
   Genes: vim:GWK91_14365 or abs:AZOBR_p440047 or hhy:Halhy_4875 or sdn:Sden_3517

29. Ferrocytochrome C Oxygen Oxidoreductase
   3 O2 + 12 H+ + 4 Cytochrome c2+ <=> 6 H2O + 4 Cytochrome c3+  (cytosol)

30. CTP:tRNA cytidylyltransferase, EC 2.7.7.72
   CTP + tRNA with a 3' cytidine <=> tRNA with a 3' CC + PPi + H+  (cytosol)
   Genes: bbat:Bdt_1797 or ngk:NGK_1115

31. ATP:tRNA adenylyltransferase, EC 2.7.7.72
   tRNA with a 3' CC + ATP <=> tRNA with a 3' CCA end + PPi + H+  (cytosol)
   Genes: bbat:Bdt_1797 or ngk:NGK_1115

32. Reduced-Riboflavin:Nad+ Oxidoreductase, EC 1.5.1.30, 1.5.1.41
   Riboflavin + NADH + 2 H+ <=> Reduced riboflavin + NAD  (cytosol)
   Genes: lje:BUE77_07795 or ngo:NGO0059

33. Fadh2:Nad+ Oxidoreductase, EC 1.5.1.37
   NADH + FAD + H+ <=> NAD + FADH2  (cytosol)
   Genes: lje:BUE77_07795 or ngo:NGO0059

34. Protein N6 Octanoyl Lysine Sulfur Sulfurtransferase
   2 S + Protein N6-(octanoyl)lysine + S-Adenosyl-L-methionine <=> 5'-Deoxyadenosine + Protein N6-(lipoyl)lysine + L-Methionine + H+  (cytosol)
   Genes: ngo:NGO0793

35. Methanol Hydrogen Peroxide Oxidoreductase, EC 1.11.1.21, 1.11.1.6, 1.11.1.7
   Methanol + H2O2 => Formaldehyde + 2 H2O  (cytosol)
   Genes: ngk:NGK_2512

36. Monocarboxylic acid amide amidohydrolase, EC 3.5.1.4
   Monocarboxylic acid amide + H2O <=> Carboxylic acid + NH3  (cytosol)
   Genes: vei:Veis_0353

37. UDP-N-acetyl-D-glucosamine:protein-O-beta-N-acetyl-D-glucosaminyl transferase, EC 2.4.1.255
   [Protein]-L-serine + UDP-N-acetylglucosamine <=> [Protein]-3-O-(N-acetyl-D-glucosaminyl)-L-serine + UDP  (cytosol)
   Genes: app:CAP2UW1_1847

38. Plastoquinol:oxidized-plastocyanin oxidoreductase, EC 1.10.9.1
   Plastoquinol-9 + 2 Oxidized plastocyanin <=> Plastoquinone A + 2 Reduced plastocyanin + 2 H+  (cytosol)
   Genes: syw:SYNW1841

39. Plastoquinol:oxidized-plastocyanin oxidoreductase, EC 1.10.9.1
   Plastoquinol-1 + 2 Oxidized plastocyanin <=> Plastoquinone-1 + 2 H+ + 2 Reduced plastocyanin  (cytosol)
   Genes: syw:SYNW1841

40. (5-L-Glutamyl)-Peptide:Se-Methylselenocysteine 5-Glutamyltransferase, EC 2.3.2.2
   Se-Methylselenocysteine + (5-L-Glutamyl)-peptide <=> 5-L-Glutamyl-Se-methylselenocysteine + Peptide  (cytosol)
   Genes: ngk:NGK_0941 or nmw:NMAA_0824

41. gamma-glutamyltranspeptidase family protein, EC 2.3.2.2
   Leukotriene C4 + H2O <=> LTD4 + 2-Aminoglutaric acid  (cytosol)
   Genes: ngk:NGK_0941 or nmw:NMAA_0824

42. Gamma Glutamyl Beta Aminopropiononitrile Amidohydrolase
   2-Aminoglutaric acid + H+ + L-3-Cyanoalanine => gamma-Glutamyl-3-aminopropiononitrile + H2O + CO2  (cytosol)
   Genes: ngk:NGK_0941 or nmw:NMAA_0824

43. Atp:L-Selenomethione S-Adenosyltransferase, EC 2.5.1.6
   H2O + ATP + Selenomethionine <=> Se-Adenosylselenomethionine + Phosphate + PPi + H+  (cytosol)
   Genes: ngk:NGK_0150

44. Glucose 6-Phosphate Dehydrogenase (G6P-A), EC 1.1.1.49
   NADP + 6-O-phosphonato-alpha-D-glucopyranose <=> NADPH + H+ + 6-phospho-D-glucono-1-5-lactone  (cytosol)
   Genes: ngk:NGK_1174

45. rxn03282, EC 1.1.1.1
   5beta-Cholestane-3alpha,7alpha,26-triol + NAD <=> 3alpha,7alpha-Dihydroxy-5beta-cholestan-26-al + NADH + H+  (cytosol)
   Genes: std:SPPN_10495

46. Dihydrolipoamide Dehydrogenase, EC 1.8.1.4
   Dihydrolipoamide + NAD <=> Lipoamide + NADH + H+  (cytosol)
   Genes: ngk:NGK_1362 or nmq:NMBM04240196_1205 or ngk:NGK_0874

47. PYRUVATEDECARB-RXN, EC 1.2.4.1
   Pyruvate + H+ + Lipoamide => S-Acetyldihydrolipoamide + CO2  (cytosol)
   Genes: ngo:NGO0565

48. 3-Methyl-2-Oxobutanoate:Lipoamide Oxidoreductase(Decarboxylating And Acceptor-2-Methylpropanoylating), EC 1.2.4.4
   H+ + 3-Methyl-2-oxobutanoate + Lipoamide => S-(2-Methylpropionyl)-dihydrolipoamide + CO2  (cytosol)
   Genes: sta:STHERM_c19760

49. 2-oxoisovalerate dehydrogenase, putative / 3-methyl-2-oxobutanoate dehydrogenase, putative / branched-chain alpha-keto acid dehydrogenase E1 alpha subunit, putative, EC 1.2.4.4
   2-Oxo-3-methylvalerate + H+ + Lipoamide <=> S-(2-Methylbutanoyl)-dihydrolipoamide + CO2  (cytosol)
   Genes: sta:STHERM_c19760

50. Nicotinate Nucleotide Pyrophosphate Phosphoribosyltransferase Carboxylating
   H+ + 5 PRPP + 3 Quinolinate => 13 CO + 6 PPi + 3 Nicotinate ribonucleotide  (cytosol)
   Genes: ngk:NGK_1858

51. Udp-N-Acetyl-D-Galactosamine:D-Glucuronyl-N-Acetyl-1,3-Beta-D-Galactosaminylproteoglycan Beta-1,4-N-Acetylgalactosaminyltransferase, EC 2.4.1.175
   D-Glucuronyl-N-acetyl-1,3-beta-D-galactosaminylproteoglycan + UDP-N-acetyl-D-galactosamine <=> N-Acetyl-beta-D-galactosaminyl-1,4-beta-D-glucuronyl-N-acetyl-1,3- beta-D-galactosaminylproteoglycan + UDP  (cytosol)
   Genes: ifl:C1H71_08995

52. Alpha-D-Glucuronate:N-Acetyl-Beta-D-Galactosaminyl-(1->4)-Beta-D-Glucuronosyl-Proteoglycan 3-Beta-Glucuronosyltransferase, EC 2.4.1.226
   N-Acetyl-beta-D-galactosaminyl-(1->4)-beta-D- glucuronosylproteoglycan + UDPglucuronate <=> beta-D-Glucuronosyl-(1->3)-N-acetyl-beta-D-galactosaminyl-(1->4)- beta-D-glucuronosylproteoglycan + UDP  (cytosol)
   Genes: ifl:C1H71_08995

53. UDP-glucose:ditrans,octacis-undecaprenyl-phosphate glucose phosphotransferase, EC 2.7.8.31
   (2Z,6Z,10Z,14Z,18Z,22Z,26Z,30Z,34E,38E)-3,7,11,15,19,23,27,31,35,39,43-undecamethyltetratetraconta-2,6,10,14,18,22,26,30,34,38,42-undecaen-1-yl phosphate + UDP-glucose <=> alpha-D-Glucopyranosyl-diphospho-ditrans,octacis-undecaprenol + UMP  (cytosol)
   Genes: met:M446_4990

54. 15-cis-phytoene:plastoquinone oxidoreductase, EC 1.3.5.5
   2 Plastoquinone + 15-cis-Phytoene <=> (6E,10Z,12E,14E,16Z,18E,20E,22Z,26E)-2,6,10,14,19,23,27,31-octamethyldotriaconta-2,6,10,12,14,16,18,20,22,26,30-undecaene + 2 Plastoquinol  (cytosol)
   Genes: sva:SVA_2656

55. R07510, EC 1.14.99.-
   15-cis-Phytoene => 9,9'-Di-cis-zeta-carotene + 4 H+  (cytosol)
   Genes: sva:SVA_2656

56. Histidinol dehydrogenase, EC 1.1.1.23
   H2O + 2 NAD + L-Histidinol <=> 2 NADH + 3 H+ + L-Histidine  (cytosol)
   Genes: ngo:NGO1240

57. diacylglycerol kinase (n-C14:0), EC 2.7.1.107
   1,2-Diacyl-sn-glycerol ditetradecanoyl + ATP <=> ADP + 1,2-ditetradecanoyl-sn-glycerol 3-phosphate  (cytosol)

58. Phospholipase A1 (phosphatidate, n-C14:0) (periplasm), EC 3.1.1.32
   1,2-ditetradecanoyl-sn-glycerol 3-phosphate + H2O <=> Myristic acid + 2-tetradecanoyl-sn-glycerol 3-phosphate + H+  (cytosol)

59. Lysophospholipase L2 (2-acylglycerophosphotidate, n-C14:0), EC 3.1.1.5
   H2O + 2-tetradecanoyl-sn-glycerol 3-phosphate <=> 2 H+ + Glycerol-3-phosphate + Myristic acid  (cytosol)

60. Lysophospholipase L1 (2-acylglycerophosphotidate, n-C18:0) (periplasm), EC 3.1.1.5
   H2O + 1-octadecanoyl-sn-glycerol 3-phosphate <=> H+ + Glycerol-3-phosphate + ocdca  (cytosol)

61. Phosphatidylglycerol synthase (n-C16:0), EC 2.7.8.5
   CDP-1,2-dihexadecanoylglycerol + Glycerol-3-phosphate <=> Phosphatidylglycerophosphate dihexadecanoyl + CMP  (cytosol)

62. Lipid composition
   0.005 Diglucosyl-1,2 dimyristoylglycerol + 0.005 Monoglucosyl-1,2 dimyristoylglycerol + 0.005 Phosphatidylglycerophosphate ditetradecanoyl + 0.005 Phosphatidylglycerophosphate dihexadecanoyl + 0.005 Phosphatidylglycerol dioctadecanoyl + 0.005 Diglucosyl-1,2 dipalmitoylglycerol + 0.005 Monoglucosyl-1,2 dipalmitoylglycerol => Lipid  (cytosol)

63. Phosphatidylglycerol synthase (n-C14:0), EC 2.7.8.5
   CDP-1,2-ditetradecanoylglycerol + Glycerol-3-phosphate <=> Phosphatidylglycerophosphate ditetradecanoyl + CMP  (cytosol)

64. Lysophospholipase L2 (2-acylglycerophosphotidate, n-C16:0), EC 3.1.1.5
   H2O + 2-hexadecanoyl-sn-glycerol 3-phosphate <=> 2 H+ + Glycerol-3-phosphate + Palmitate  (cytosol)

65. Phospholipase A1 (phosphatidate, n-C16:0) (periplasm), EC 3.1.1.32
   1,2-dihexadecanoyl-sn-glycerol 3-phosphate + H2O <=> 2-hexadecanoyl-sn-glycerol 3-phosphate + H+ + Palmitate  (cytosol)

66. Phospholipase A2 (phosphatidate, n-C18:0) (periplasm), EC 3.1.1.4
   1,2-dioctadecanoyl-sn-glycerol 3-phosphate + H2O <=> ocdca + 1-octadecanoyl-sn-glycerol 3-phosphate + 2 H+  (cytosol)

67. CDP-Diacylglycerol pyrophostatase (n-C14:0), EC 3.6.1.26
   CDP-1,2-ditetradecanoylglycerol + H2O <=> CMP + H+ + 1,2-ditetradecanoyl-sn-glycerol 3-phosphate  (cytosol)

68. Cofactor Pool
   0.005 Mn2+ + 0.005 Na+ + 0.005 K+ + 0.005 BIOT + 0.005 PAN + 0.005 Pyridoxol + 0.005 Folate + 0.005 Nicotinamide + 0.005 ABEE + 0.005 Riboflavin + 0.005 Thiamin + 0.005 Co2+ + 0.005 Mg + 0.005 Ca2+ + 0.005 Fe2+ + 0.005 Cl- + 0.005 Acetyl-CoA + 0.0005 CoA + 0.0005 FAD + 0.005 NAD + 0.005 NADH + 0.005 NADP + 0.005 NADPH + 0.005 ATP + 0.005 ADP + 0.5 Phosphate + 0.005 PPi + 0.005 GTP + 0.005 GDP => Cofactor Pool  (cytosol)

69. DNA replication
   dATP + 0.5 dCTP + TTP + 0.5 dGTP + 4 ATP + H2O => DNA replication + 4 ADP + 4 Phosphate + PPi  (cytosol)

70. diacylglycerol kinase (n-C16:0), EC 2.7.1.107
   1,2-Diacyl-sn-glycerol dihexadecanoyl + ATP <=> ADP + 1,2-dihexadecanoyl-sn-glycerol 3-phosphate  (cytosol)

71. CDP-Diacylglycerol pyrophostatase (n-C16:0), EC 3.6.1.26
   CDP-1,2-dihexadecanoylglycerol + H2O <=> CMP + H+ + 1,2-dihexadecanoyl-sn-glycerol 3-phosphate  (cytosol)

72. Sodium Pump, EC 3.6.3.9, 7.2.2.l
   H2O [extracellular] + ATP [cytosol] + 2 K+ [extracellular] + 3 Na+ [extracellular] <=> ADP [cytosol] + Phosphate [cytosol] + H+ [cytosol] + 2 K+ [cytosol] + 3 Na+ [cytosol]

73. myristoyl-UDP-glucosyltransferase (monoglucosyl)
   UDP-glucose + 1,2-Diacyl-sn-glycerol ditetradecanoyl <=> UDP + Monoglucosyl-1,2 dimyristoylglycerol  (cytosol)

74. myristoyl-UDP-glucosyltransferase (diglucosyl)
   UDP-glucose + Monoglucosyl-1,2 dimyristoylglycerol <=> UDP + Diglucosyl-1,2 dimyristoylglycerol  (cytosol)

75. L-Aspartate:ammonia ligase (ADP-forming), EC 6.3.1.4
   ATP + NH3 + L-Aspartate => L-Asparagine + ADP + Phosphate + H+  (cytosol)

76. nitrite oxidase
   O2 + 2 Nitrite => 2 Nitrate + 2 H+  (cytosol)

77. RNA transcription
   0.5 CTP + 0.5 UTP + 2 ATP + 0.5 GTP + H2O => RNA transcription + 2 ADP + 2 Phosphate + PPi  (cytosol)

78. palmitoyl-UDP-glucosyltransferase (monoglucosyl)
   UDP-glucose + 1,2-Diacyl-sn-glycerol dihexadecanoyl <=> UDP + Monoglucosyl-1,2 dipalmitoylglycerol  (cytosol)

79. palmitoyl-UDP-glucosyltransferase (diglucosyl)
   Monoglucosyl-1,2 dipalmitoylglycerol + UDP-glucose <=> Diglucosyl-1,2 dipalmitoylglycerol + UDP  (cytosol)

80. phosphoribosylaminoimidazole carboxylase (ATP-dependent)
   H2O + ATP + CO2 + AIR => ADP + Phosphate + 2 H+ + 5'-Phosphoribosyl-4-carboxy-5-aminoimidazole  (cytosol)

81. biotin carboxylase, EC 6.3.4.14
   Holo-[carboxylase] + ATP + H2CO3 <=> Carboxybiotin-carboxyl-carrier protein + ADP + Phosphate + H+  (cytosol)
   Genes: ngo:NGO0044

82. Acetyl-Coa Carboxylase (Biotin-Dependent), EC 6.4.1.2
   Acetyl-CoA + Carboxybiotin-carboxyl-carrier protein <=> Malonyl-CoA + Holo-[carboxylase]  (cytosol)
   Genes: ngo:NGO0821 or ngk:NGK_0384

83. B-Ketoacyl Synthetase (Octadecanoate)
   16 NADPH + Acetyl-CoA + 23 H+ + 8 Malonyl-CoA => 7 H2O + 16 NADP + 9 CoA + 8 CO2 + ocdca  (cytosol)

84. B-Ketoacyl Synthetase (Palmitate, N-C16:0)
   14 NADPH + Acetyl-CoA + 20 H+ + 7 Malonyl-CoA => 6 H2O + 14 NADP + 8 CoA + 7 CO2 + Palmitate  (cytosol)

85. b-ketoacyl synthetase (n-C14:0)
   12 NADPH + Acetyl-CoA + 17 H+ + 6 Malonyl-CoA => 5 H2O + 12 NADP + 7 CoA + 6 CO2 + Myristic acid  (cytosol)

86. cardiolipin synthase (periplasmic, n-C18:0)
   2 Phosphatidylglycerol dioctadecanoyl <=> cardiolipin tetraoctadecanoyl + Glycerol  (cytosol)

87. cardiolipin hydrolase (periplasm, n-C18:0)
   cardiolipin tetraoctadecanoyl + H2O <=> 1,2-dioctadecanoyl-sn-glycerol 3-phosphate + Phosphatidylglycerol dioctadecanoyl  (cytosol)

Genes: salo:EF888_15515, ngk:NGK_0494, pfla:Pflav_073950, rub:GBA63_11955, ngk:NGK_0273, nme:NMB1576, taz:TREAZ_1731, pmob:HG718_01310, rpa:RPA0753, sno:Snov_3279, brk:CWS35_01960, nmz:NMBNZ0533_0083, fbt:D770_06270, ngk:NGK_2363, vdi:Vdis_2275, step:IC006_1623, hpar:AL518_20325, tah:SU86_006525, mhas:MHAS_02118, afa:UZ73_16120, ngo:NGO1231, nme:NMB0336, ngo:NGO1716, ret:RHE_CH00029, mro:MROS_1678, ngk:NGK_2488, esj:SJ05684_b55300, dat:HRM2_16600, nsf:FAH66_09995, meth:MBMB1_1731, non:NOS3756_29020, ngk:NGK_1784, dwd:DSCW_07450, roc:HF520_02550, top:TOPB45_0428, rli:RLO149_c011420, pep:AQ505_20000, ccro:CMC5_062170, cap:CLDAP_13880, aqs:DKK66_00210, rxy:Rxyl_1354, ngk:NGK_0298, emi:Emin_1130, thg:TCELL_1277, ngo:NGO0294, psf:PSE_3210, ngo:NGO0081, dal:Dalk_2742, acti:UA75_05545, ngo:NGO1980, art:Arth_2549, vim:GWK91_14365, abs:AZOBR_p440047, hhy:Halhy_4875, sdn:Sden_3517, bmyc:DJ92_1849, rpc:RPC_0660, ngk:NGK_1002, nla:NLA_9880, ngk:NGK_1000, sse:Ssed_3767, ngk:NGK_1003, bbat:Bdt_1797, ngk:NGK_1115, lje:BUE77_07795, ngo:NGO0059, ngo:NGO0793, ngk:NGK_2512, vei:Veis_0353, app:CAP2UW1_1847, syw:SYNW1841, ngk:NGK_0941, nmw:NMAA_0824, ngk:NGK_0150, ngk:NGK_1174, std:SPPN_10495, ngk:NGK_1362, nmq:NMBM04240196_1205, ngk:NGK_0874, ngk:NGK_1858, ngo:NGO0044, ngo:NGO0565, ifl:C1H71_08995, ngo:NGO0821, ngk:NGK_0384, met:M446_4990, sta:STHERM_c19760, sva:SVA_2656, ngo:NGO1240